Lactobacillus fermentum strain SNUV175 (Tjmoutinho/Lactobacillus): Terpenoid backbone biosynthesis
Organism: Limosilactobacillus fermentum
9 reactions and 8 genes.
The model file names no subsystems; reactions are grouped by the subsystem or pathway that their identifiers have in BiGG, VMH, KEGG or MetaCyc, so a group may be only a fragment of its pathway.

1. ATP:(R)-mevalonate 5-phosphotransferase (rxn01607_c), EC 2.7.1.36
   ATP + Mevalonic acid <=> ADP + H+ + 5-phosphomevalonate  (cytosol)
   Genes: 1613_._127_._peg_._1854 or 1613_._127_._peg_._1247

2. ATP:(R)-5-phosphomevalonate phosphotransferase (rxn02322_c), EC 2.7.4.2
   ATP + H+ + 5-phosphomevalonate <=> ADP + 5-diphosphomevalonate  (cytosol)
   Genes: 1613_._127_._peg_._1852

3. ATP:(R)-5-diphosphomevalonate carboxy-lyase (adding ATP; isopentenyl-diphosphate-forming) (rxn00829_c), EC 4.1.1.33
   ATP + 5-diphosphomevalonate => ADP + Phosphate + CO2 + Isopentenyldiphosphate  (cytosol)
   Genes: 1613_._127_._peg_._1853

4. Isopentenyl-diphosphate delta3-delta2-isomerase (rxn00830_c), EC 5.3.3.2
   Isopentenyldiphosphate <=> DMAPP  (cytosol)
   Genes: 1613_._127_._peg_._1851

5. Dimethylallyl-diphosphate:isopentenyl-diphosphate (rxn01213_c), EC 2.5.1.1
   Isopentenyldiphosphate + DMAPP => PPi + H+ + Geranyldiphosphate  (cytosol)
   Genes: 1613_._127_._peg_._1786

6. Geranyl-diphosphate:isopentenyl-diphosphate geranyltrans-transferase (rxn01466_c), EC 2.5.1.10
   Isopentenyldiphosphate + Geranyldiphosphate => PPi + H+ + Farnesyldiphosphate  (cytosol)
   Genes: 1613_._127_._peg_._1786 or 1613_._127_._peg_._1786

7. Undecaprenyl diphosphate synthase (rxn09345_c), EC 2.5.1.31
   8 Isopentenyldiphosphate + Farnesyldiphosphate <=> 8 PPi + 8 H+ + Bactoprenyl diphosphate  (cytosol)
   Genes: 1613_._127_._peg_._161

8. (2E,6E)-farnesyl-diphosphate:isopentenyl-diphosphate farnesyltranstransferase (adding 3 isopentenyl units) (rxn13477_c), EC 2.5.1.83
   3 Isopentenyldiphosphate + Farnesyldiphosphate => 3 PPi + 3 H+ + all-trans-Hexaprenyl diphosphate  (cytosol)

9. (R)-Mevalonate:NAD+ oxidoreductase (CoA-acetylating) (rxn01500_c), EC 1.1.1.88
   2 NAD + CoA + Mevalonic acid <=> 2 NADH + 2 H+ + HMG-CoA  (cytosol)
   Genes: 1613_._127_._peg_._865